One subsystem of Model Exported from COBRA Toolbox (emilpaulitz/PCM), a genome-scale metabolic model of an organism or community that the file does not name: 7 reactions and 7 genes.

1. APS reductase, EC 1.8.4.9
   2 Glutathione + Adenosine 5-phosphosulfate + 1.40777 prot_G00010 => Adenosine 5-monophosphate + 2 H+, proton + Sulfite + Glutathione disulfide  (chloroplast)
   Genes: ATIshikawa_1G55170

2. ATP sulfurylase, EC 2.7.7.4
   Adenosine 5-triphosphate + H+, proton + Sulfate + 5.66811 prot_G00882 => Diphosphate, Pyrophosphate + Adenosine 5-phosphosulfate  (chloroplast)
   Genes: ATIshikawa_3G32050

3. APS reductase, EC 1.8.4.9
   2 Glutathione + Adenosine 5-phosphosulfate + 1.43294 prot_G01079 => Adenosine 5-monophosphate + 2 H+, proton + Sulfite + Glutathione disulfide  (chloroplast)
   Genes: ATIshikawa_4G14780

4. ATP sulfurylase, EC 2.7.7.4
   Adenosine 5-triphosphate + H+, proton + Sulfate + 5.74065 prot_G01096 => Diphosphate, Pyrophosphate + Adenosine 5-phosphosulfate  (chloroplast)
   Genes: ATIshikawa_4G22040

5. APS reductase, EC 1.8.4.9
   2 Glutathione + Adenosine 5-phosphosulfate + 1.40298 prot_G01107 => Adenosine 5-monophosphate + 2 H+, proton + Sulfite + Glutathione disulfide  (chloroplast)
   Genes: ATIshikawa_4G29590

6. ATP sulfurylase, EC 2.7.7.4
   Adenosine 5-triphosphate + H+, proton + Sulfate + 5.75487 prot_G01239 => Diphosphate, Pyrophosphate + Adenosine 5-phosphosulfate  (chloroplast)
   Genes: ATIshikawa_5G42860

7. SO3 reductase, EC 1.8.7.1
   7 H+, proton + Sulfite + 6 Reduced ferredoxin + 1.84182 prot_G01235 => 3 H2O, water + 6 Oxidized ferredoxin + Hydrosulfide  (chloroplast)
   Genes: ATIshikawa_5G13380

Genes: ATIshikawa_1G55170, ATIshikawa_4G14780, ATIshikawa_4G29590, ATIshikawa_3G32050, ATIshikawa_4G22040, ATIshikawa_5G42860, ATIshikawa_5G13380

Subsystem: sulfur assimilation